Microbial metabolism in diverse environments - Idiomarina sp. PL1-037
KEGG pathway idp01120
Organism: Idiomarina sp. PL1-037 (Prokaryotes > Bacteria > other Gammaproteobacteria > Idiomarina)
Genes are placed on KEGG's reference pathway by orthology. The organism may not use every step.
Class: Pathway map

## Methylcitrate cycle (module M00982, complete in this genome)
1) Oxaloacetate + Propanoyl-CoA <=> 2-Methylcitrate. 2-Methylcitrate + CoA <=> Propanoyl-CoA + Oxaloacetate + H2O (R00931, EC 2.3.3.5). Catalysed by 2-methylcitrate synthase: prpC (U0358_07600).
2) 2-Methylcitrate <=> 2-Methyl-trans-aconitate. 2-Methylcitrate <=> 2-Methyl-trans-aconitate + H2O (R11263, EC 4.2.1.117). Catalysed by 2-methylcitrate dehydratase (2-methyl-trans-aconitate forming): acnD (U0358_07595).
3) 2-Methyl-trans-aconitate <=> (Z)-But-2-ene-1,2,3-tricarboxylate (R11264, EC 5.3.3.-). Catalysed by 2-methylaconitate isomerase: prpF (U0358_07590).
* Alternative to steps 2-3: 2-Methylcitrate <=> (Z)-But-2-ene-1,2,3-tricarboxylate. 2-Methylcitrate <=> (Z)-But-2-ene-1,2,3-tricarboxylate + H2O (R04424, EC 4.2.1.79). Catalysed by 2-methylcitrate dehydratase: U0358_07130.
4) (Z)-But-2-ene-1,2,3-tricarboxylate <=> (2S,3R)-3-Hydroxybutane-1,2,3-tricarboxylate. (2S,3R)-3-Hydroxybutane-1,2,3-tricarboxylate <=> (Z)-But-2-ene-1,2,3-tricarboxylate + H2O (R04425, EC 4.2.1.99). Catalysed by aconitate hydratase 2 / 2-methylisocitrate dehydratase: acnB (U0358_02455); aconitate hydratase A / 2-methylisocitrate dehydratase: acnA (U0358_08070).
5) (2S,3R)-3-Hydroxybutane-1,2,3-tricarboxylate <=> Succinate. (2S,3R)-3-Hydroxybutane-1,2,3-tricarboxylate <=> Pyruvate + Succinate (R00409, EC 4.1.3.30). Catalysed by isocitrate/methylisocitrate lyase: aceA (U0358_03415); methylisocitrate lyase: prpB (U0358_07605).
6) Succinate <=> Fumarate. Quinone + Succinate <=> Hydroquinone + Fumarate (R02164, EC 1.3.5.1). Catalysed by succinate dehydrogenase flavoprotein subunit: sdhA (U0358_07935); succinate dehydrogenase iron-sulfur subunit: U0358_07930; succinate dehydrogenase cytochrome b subunit: sdhC (U0358_07945); succinate dehydrogenase membrane anchor subunit: sdhD (U0358_07940).
7) Fumarate <=> (S)-Malate. (S)-Malate <=> Fumarate + H2O (R01082, EC 4.2.1.2). Catalysed by fumarate hydratase, class I: U0358_08725; fumarate hydratase, class II: U0358_05245.
8) (S)-Malate <=> Oxaloacetate. (S)-Malate + NAD+ <=> Oxaloacetate + NADH + H+ (R00342, EC 1.1.1.37). Catalysed by malate dehydrogenase: mdh (U0358_02480).

## Reductive pentose phosphate cycle (Calvin cycle) (module M00165, partly present)
1) CO2 + D-Ribulose 1,5-bisphosphate <=> 3-Phospho-D-glycerate. Reaction R00024. No gene is listed for this step.
2) 3-Phospho-D-glycerate <=> 3-Phospho-D-glyceroyl phosphate. ATP + 3-Phospho-D-glycerate <=> ADP + 3-Phospho-D-glyceroyl phosphate (R01512, EC 2.7.2.3). Catalysed by phosphoglycerate kinase: U0358_11375.
3) 3-Phospho-D-glyceroyl phosphate <=> D-Glyceraldehyde 3-phosphate. D-Glyceraldehyde 3-phosphate + Orthophosphate + NAD+ <=> 3-Phospho-D-glyceroyl phosphate + NADH + H+ (R01061, EC 1.2.1.12). Catalysed by glyceraldehyde 3-phosphate dehydrogenase (phosphorylating): U0358_06805.
4) D-Glyceraldehyde 3-phosphate <=> Glycerone phosphate (R01015, EC 5.3.1.1). Catalysed by triosephosphate isomerase (TIM): tpiA (U0358_05035).
5) D-Glyceraldehyde 3-phosphate + Glycerone phosphate <=> D-Fructose 1,6-bisphosphate. D-Fructose 1,6-bisphosphate <=> Glycerone phosphate + D-Glyceraldehyde 3-phosphate (R01068, EC 4.1.2.13). Catalysed by fructose-bisphosphate aldolase, class II: fba (U0358_11370).
6) D-Fructose 1,6-bisphosphate <=> D-Fructose 6-phosphate. D-Fructose 1,6-bisphosphate + H2O <=> D-Fructose 6-phosphate + Orthophosphate (R00762, EC 3.1.3.11). Catalysed by fructose-1,6-bisphosphatase I: U0358_11625.
7) D-Fructose 6-phosphate + D-Glyceraldehyde 3-phosphate <=> D-Erythrose 4-phosphate + D-Xylulose 5-phosphate (R01067, EC 2.2.1.1). Catalysed by transketolase: tkt (U0358_11385).
8) D-Erythrose 4-phosphate + Glycerone phosphate <=> Sedoheptulose 1,7-bisphosphate. Sedoheptulose 1,7-bisphosphate <=> Glycerone phosphate + D-Erythrose 4-phosphate (R01829, EC 4.1.2.13). Catalysed by fructose-bisphosphate aldolase, class II: fba.
9) From the product of step 7: D-Erythrose 4-phosphate + D-Fructose 6-phosphate <=> Sedoheptulose 7-phosphate + D-Glyceraldehyde 3-phosphate. Reaction R08575. No gene is listed for this step.
10) From the product of step 8: Sedoheptulose 1,7-bisphosphate <=> Sedoheptulose 7-phosphate. Reaction R01845. No gene is listed for this step.
11) Sedoheptulose 7-phosphate + D-Glyceraldehyde 3-phosphate <=> D-Ribose 5-phosphate + D-Xylulose 5-phosphate (R01641, EC 2.2.1.1). Catalysed by transketolase: tkt.
12) D-Ribose 5-phosphate <=> D-Ribulose 5-phosphate (R01056, EC 5.3.1.6). Catalysed by ribose 5-phosphate isomerase A: rpiA (U0358_10690).
13) From the product of step 11: D-Xylulose 5-phosphate <=> D-Ribulose 5-phosphate. D-Ribulose 5-phosphate <=> D-Xylulose 5-phosphate (R01529, EC 5.1.3.1). Catalysed by ribulose-phosphate 3-epimerase: rpe (U0358_11975).
14) D-Ribulose 5-phosphate <=> D-Ribulose 1,5-bisphosphate. ATP + D-Ribulose 5-phosphate <=> ADP + D-Ribulose 1,5-bisphosphate (R01523, EC 2.7.1.19). Catalysed by phosphoribulokinase: U0358_11915.

## Reductive citrate cycle (Arnon-Buchanan cycle) (module M00173, partly present)
1) Acetyl-CoA <=> Pyruvate. Reaction R01196 or R10866. No gene is listed for this step.
2) Pyruvate <=> Phosphoenolpyruvate. ATP + Pyruvate + H2O <=> AMP + Phosphoenolpyruvate + Orthophosphate (R00199, EC 2.7.9.2). Catalysed by pyruvate, water dikinase: ppsA (U0358_07050).
3) Phosphoenolpyruvate <=> Oxaloacetate. Reaction R00345. No gene is listed for this step.
4) Oxaloacetate <=> (S)-Malate. Reaction R00342 (mdh), as in step 8 of module M00982.
5) (S)-Malate <=> Fumarate. Reaction R01082 (U0358_08725, U0358_05245), as in step 7 of module M00982.
6) Fumarate <=> Succinate. Reaction R02164 (sdhA, U0358_07930, sdhC, sdhD), as in step 6 of module M00982.
7) Succinate <=> Succinyl-CoA. ATP + Succinate + CoA <=> ADP + Orthophosphate + Succinyl-CoA (R00405, EC 6.2.1.5). Catalysed by succinyl-CoA synthetase alpha subunit: sucD (U0358_07910); succinyl-CoA synthetase beta subunit: sucC (U0358_07915).
8) Succinyl-CoA <=> 2-Oxoglutarate. Reaction R01197. No gene is listed for this step.
9) 2-Oxoglutarate <=> Isocitrate. Isocitrate + NADP+ <=> 2-Oxoglutarate + CO2 + NADPH + H+ (R00267, EC 1.1.1.42). Catalysed by isocitrate dehydrogenase: U0358_07630.
10) Isocitrate <=> cis-Aconitate. Isocitrate <=> cis-Aconitate + H2O (R01900, EC 4.2.1.3). Catalysed by aconitate hydratase 2 / 2-methylisocitrate dehydratase: acnB; aconitate hydratase A / 2-methylisocitrate dehydratase: acnA.
11) cis-Aconitate <=> Citrate. Citrate <=> cis-Aconitate + H2O (R01325, EC 4.2.1.3). Catalysed by aconitate hydratase 2 / 2-methylisocitrate dehydratase: acnB; aconitate hydratase A / 2-methylisocitrate dehydratase: acnA.
12) Citrate <=> (3S)-Citryl-CoA. Reaction R01322. No gene is listed for this step.
13) (3S)-Citryl-CoA <=> Oxaloacetate + Acetyl-CoA. Reaction R00354. No gene is listed for this step.

## Pentose phosphate pathway (Pentose phosphate cycle) (module M00004, partly present)
1) beta-D-Glucose 6-phosphate <=> D-Glucono-1,5-lactone 6-phosphate. Reaction R02736 or R10907. No gene is listed for this step.
2) D-Glucono-1,5-lactone 6-phosphate <=> 6-Phospho-D-gluconate. Reaction R02035. No gene is listed for this step.
3) 6-Phospho-D-gluconate <=> D-Ribulose 5-phosphate. Reaction R01528 or R10221. No gene is listed for this step.
4) D-Ribulose 5-phosphate <=> D-Xylulose 5-phosphate. Reaction R01529 (rpe), as in step 13 of module M00165.
5) From the product of step 3: D-Ribulose 5-phosphate <=> D-Ribose 5-phosphate. Reaction R01056 (rpiA), as in step 12 of module M00165.
6) D-Ribose 5-phosphate + D-Xylulose 5-phosphate <=> Sedoheptulose 7-phosphate + D-Glyceraldehyde 3-phosphate. Reaction R01641 (tkt), as in step 11 of module M00165.
7) Sedoheptulose 7-phosphate + D-Glyceraldehyde 3-phosphate <=> D-Erythrose 4-phosphate + D-Fructose 6-phosphate. Reaction R08575. No gene is listed for this step.
8) D-Erythrose 4-phosphate + D-Xylulose 5-phosphate <=> D-Fructose 6-phosphate + D-Glyceraldehyde 3-phosphate. Reaction R01067 (tkt), as in step 7 of module M00165.
9) D-Fructose 6-phosphate <=> alpha-D-Glucose 6-phosphate. alpha-D-Glucose 6-phosphate <=> D-Fructose 6-phosphate (R13199, EC 5.3.1.9). Catalysed by glucose-6-phosphate isomerase: pgi (U0358_03145).
10) alpha-D-Glucose 6-phosphate <=> beta-D-Glucose 6-phosphate (R02739, EC 5.3.1.9). Catalysed by glucose-6-phosphate isomerase: pgi.

## Dimethylsulfoniopropionate (DMSP) degradation, demethylation pathway, DMSP => methanethiol (module M00990, partly present)
1) S,S-Dimethyl-beta-propiothetin <=> 3-(Methylthio)propanoate. Reaction R10333. No gene is listed for this step.
2) 3-(Methylthio)propanoate <=> 3-(Methylthio)propanoyl-CoA. ATP + 3-(Methylthio)propanoate + CoA <=> AMP + Diphosphate + 3-(Methylthio)propanoyl-CoA (R10820, EC 6.2.1.44). Catalysed by 3-(methylthio)propionyl---CoA ligase: U0358_10955.
3) 3-(Methylthio)propanoyl-CoA <=> 3-(Methylthio)acryloyl-CoA. 3-(Methylthio)propanoyl-CoA + Acceptor <=> 3-(Methylthio)acryloyl-CoA + Reduced acceptor (R11130, EC 1.3.99.41). Catalysed by 3-(methylsulfanyl)propanoyl-CoA dehydrogenase: U0358_10065.
4) 3-(Methylthio)acryloyl-CoA <=> Methanethiol + Acetaldehyde. Reaction R10936. No gene is listed for this step.

## Further reactions
* Acetyl-CoA <=> Malonyl-CoA. ATP + Acetyl-CoA + HCO3- <=> ADP + Orthophosphate + Malonyl-CoA (R00742, EC 6.4.1.2). Catalysed by acetyl-CoA carboxylase, biotin carboxylase subunit: accC (U0358_11765); acetyl-CoA carboxylase carboxyl transferase subunit alpha: accA (U0358_08630); acetyl-CoA carboxylase carboxyl transferase subunit beta: accD (U0358_04790); acetyl-CoA carboxylase biotin carboxyl carrier protein: accB (U0358_11760).
* 3-Hydroxypropionyl-CoA <=> Propenoyl-CoA. 3-Hydroxypropionyl-CoA <=> Propenoyl-CoA + H2O (R03045, EC 4.2.1.17). Catalysed by 3-hydroxyacyl-CoA dehydrogenase / enoyl-CoA hydratase / 3-hydroxybutyryl-CoA epimerase: fadJ (U0358_04930); 3-hydroxyacyl-CoA dehydrogenase / enoyl-CoA hydratase / 3-hydroxybutyryl-CoA epimerase / enoyl-CoA isomerase: fadB (U0358_00370).
* Crotonoyl-CoA <=> (S)-3-Hydroxybutanoyl-CoA. (S)-3-Hydroxybutanoyl-CoA <=> Crotonoyl-CoA + H2O (R03026, EC 4.2.1.17). Catalysed by 3-hydroxyacyl-CoA dehydrogenase / enoyl-CoA hydratase / 3-hydroxybutyryl-CoA epimerase: fadJ; 3-hydroxyacyl-CoA dehydrogenase / enoyl-CoA hydratase / 3-hydroxybutyryl-CoA epimerase / enoyl-CoA isomerase: fadB.
* (S)-3-Hydroxybutanoyl-CoA <=> Acetoacetyl-CoA. (S)-3-Hydroxybutanoyl-CoA + NAD+ <=> Acetoacetyl-CoA + NADH + H+ (R01975, EC 1.1.1.35). Catalysed by 3-hydroxyacyl-CoA dehydrogenase / enoyl-CoA hydratase / 3-hydroxybutyryl-CoA epimerase: fadJ; 3-hydroxyacyl-CoA dehydrogenase / enoyl-CoA hydratase / 3-hydroxybutyryl-CoA epimerase / enoyl-CoA isomerase: fadB.
* Acetoacetyl-CoA <=> Acetyl-CoA. 2 Acetyl-CoA <=> CoA + Acetoacetyl-CoA (R00238, EC 2.3.1.16, 2.3.1.9). Catalysed by acetyl-CoA C-acetyltransferase: U0358_05565; acetyl-CoA acyltransferase: fadA (U0358_00365), fadI (U0358_04925).
* Oxaloacetate + Acetyl-CoA <=> Citrate. Citrate + CoA <=> Acetyl-CoA + H2O + Oxaloacetate (R00351, EC 2.3.3.1, 2.3.3.5). Catalysed by citrate synthase: gltA (U0358_07950); 2-methylcitrate synthase: prpC.
* Isocitrate <=> Oxalosuccinate. Isocitrate + NADP+ <=> Oxalosuccinate + NADPH + H+ (R01899, EC 1.1.1.42). Catalysed by isocitrate dehydrogenase: U0358_07630.
* Oxalosuccinate <=> 2-Oxoglutarate. Oxalosuccinate <=> 2-Oxoglutarate + CO2 (R00268, EC 1.1.1.42). Catalysed by isocitrate dehydrogenase: U0358_07630.
* 2-Oxoglutarate <=> L-Glutamate. L-Glutamate + NADP+ + H2O <=> 2-Oxoglutarate + Ammonia + NADPH + H+ (R00248, EC 1.4.1.13, 1.4.1.4). Catalysed by glutamate dehydrogenase (NADP+): gdhA (U0358_12045); glutamate synthase (NADPH) large chain: gltB (U0358_04510); glutamate synthase (NADPH) small chain: U0358_04515.
* 5-Oxopentanoate <=> Glutarate. 5-Oxopentanoate + NAD+ + H2O <=> Glutarate + NADH + H+ (R02401, EC 1.2.1.20). Catalysed by succinate-semialdehyde dehydrogenase / glutarate-semialdehyde dehydrogenase: U0358_00650, U0358_07510, U0358_10210.
* Glutaryl-CoA <=> Crotonoyl-CoA. Glutaryl-CoA + Electron-transferring flavoprotein <=> Crotonoyl-CoA + Reduced electron-transferring flavoprotein + CO2 (R02488, EC 1.3.8.6). Catalysed by glutaryl-CoA dehydrogenase: U0358_01015.
* L-Lysine <=> D-Lysine (R00460, EC 5.1.1.10). Catalysed by amino-acid racemase: U0358_09165.
* (R)-2-Hydroxyglutarate <=> 2-Oxoglutarate (R13036, EC 1.1.-.-). Catalysed by (R)-2-hydroxyglutarate dehydrogenase: U0358_07045.
* Glycine <=> L-Serine. 5,10-Methylenetetrahydrofolate + Glycine + H2O <=> Tetrahydrofolate + L-Serine (R00945, EC 2.1.2.1). Catalysed by glycine hydroxymethyltransferase: glyA (U0358_09580).
* Hydroxypyruvate <=> D-Glycerate. D-Glycerate + NAD+ <=> Hydroxypyruvate + NADH + H+ (R01388, EC 1.1.1.29). Catalysed by glycerate dehydrogenase: U0358_08255.
* 2-Phospho-D-glycerate <=> Phosphoenolpyruvate. 2-Phospho-D-glycerate <=> Phosphoenolpyruvate + H2O (R00658, EC 4.2.1.11). Catalysed by enolase 1/2/3: eno (U0358_06000).
* 5-Carboxy-2-pentenoyl-CoA <=> (3S)-3-Hydroxyadipyl-CoA. 5-Carboxy-2-pentenoyl-CoA + H2O <=> (3S)-3-Hydroxyadipyl-CoA (R06942, EC 4.2.1.17). Catalysed by 3-hydroxyacyl-CoA dehydrogenase / enoyl-CoA hydratase / 3-hydroxybutyryl-CoA epimerase: fadJ; 3-hydroxyacyl-CoA dehydrogenase / enoyl-CoA hydratase / 3-hydroxybutyryl-CoA epimerase / enoyl-CoA isomerase: fadB.
* (3S)-3-Hydroxyadipyl-CoA <=> 3-Oxoadipyl-CoA. (3S)-3-Hydroxyadipyl-CoA + NAD+ <=> 3-Oxoadipyl-CoA + NADH + H+ (R06941, EC 1.1.1.35). Catalysed by 3-hydroxyacyl-CoA dehydrogenase / enoyl-CoA hydratase / 3-hydroxybutyryl-CoA epimerase: fadJ; 3-hydroxyacyl-CoA dehydrogenase / enoyl-CoA hydratase / 3-hydroxybutyryl-CoA epimerase / enoyl-CoA isomerase: fadB.
* 3-Oxoadipyl-CoA <=> Succinyl-CoA. Succinyl-CoA + Acetyl-CoA <=> CoA + 3-Oxoadipyl-CoA (R00829, EC 2.3.1.16). Catalysed by acetyl-CoA acyltransferase: fadA, fadI.
* Acetate <=> Acetyl-CoA. ATP + Acetate + CoA <=> AMP + Diphosphate + Acetyl-CoA (R00235, EC 6.2.1.1). Catalysed by acetyl-CoA synthetase: acs (U0358_10285).
* 10-Formyltetrahydrofolate <=> 5,10-Methenyltetrahydrofolate. 5,10-Methenyltetrahydrofolate + H2O <=> 10-Formyltetrahydrofolate + H+ (R01655, EC 3.5.4.9). Catalysed by methylenetetrahydrofolate dehydrogenase (NADP+) / methenyltetrahydrofolate cyclohydrolase: folD (U0358_04830).
* 5,10-Methenyltetrahydrofolate <=> 5,10-Methylenetetrahydrofolate. 5,10-Methylenetetrahydrofolate + NADP+ <=> 5,10-Methenyltetrahydrofolate + NADPH (R01220, EC 1.5.1.5). Catalysed by methylenetetrahydrofolate dehydrogenase (NADP+) / methenyltetrahydrofolate cyclohydrolase: folD.
* (2R)-3-Sulfolactate <=> 3-Sulfopyruvate. (2R)-3-Sulfolactate + NAD+ <=> 3-Sulfopyruvate + NADH + H+ (R07136, EC 1.1.1.37). Catalysed by malate dehydrogenase: mdh.
* L-Aspartate <=> 4-Phospho-L-aspartate. ATP + L-Aspartate <=> ADP + 4-Phospho-L-aspartate (R00480, EC 2.7.2.4). Catalysed by aspartate kinase: lysC (U0358_07655); bifunctional aspartokinase / homoserine dehydrogenase 2: U0358_12720.
* 4-Phospho-L-aspartate <=> L-Aspartate 4-semialdehyde. L-Aspartate 4-semialdehyde + Orthophosphate + NADP+ <=> 4-Phospho-L-aspartate + NADPH + H+ (R02291, EC 1.2.1.11). Catalysed by aspartate-semialdehyde dehydrogenase: U0358_04775.
* 3-Oxopropanoate <=> Acetyl-CoA. 3-Oxopropanoate + CoA + NAD+ <=> Acetyl-CoA + CO2 + NADH + H+ (R00705, EC 1.2.1.18, 1.2.1.27). Catalysed by malonate-semialdehyde dehydrogenase (acetylating) / methylmalonate-semialdehyde dehydrogenase: U0358_05575.
* 3-Oxopropanoate <=> Acetyl-CoA. 3-Oxopropanoate + CoA + NADP+ <=> Acetyl-CoA + CO2 + NADPH + H+ (R00706, EC 1.2.1.18). Catalysed by malonate-semialdehyde dehydrogenase (acetylating) / methylmalonate-semialdehyde dehydrogenase: U0358_05575.
* D-Fructose 6-phosphate <=> D-Fructose 1,6-bisphosphate. ATP + D-Fructose 6-phosphate <=> ADP + D-Fructose 1,6-bisphosphate (R00756, EC 2.7.1.11). Catalysed by 6-phosphofructokinase 1: U0358_03785.
* Oxaloacetate <=> Phosphoenolpyruvate. ATP + Oxaloacetate <=> ADP + Phosphoenolpyruvate + CO2 (R00341, EC 4.1.1.49). Catalysed by phosphoenolpyruvate carboxykinase (ATP): pckA (U0358_01515).
* (S)-Malate <=> Pyruvate + CO2. (S)-Malate + NADP+ <=> Pyruvate + CO2 + NADPH + H+ (R00216, EC 1.1.1.40). Catalysed by malate dehydrogenase (oxaloacetate-decarboxylating)(NADP+): U0358_12710.
* Nitrite <=> Nitric oxide. Nitric oxide + H2O + Ferricytochrome c <=> Nitrite + Ferrocytochrome c + H+ (R00783, EC 1.7.2.1). Catalysed by nitrite reductase (NO-forming): U0358_06050.
* Nitrite <=> Nitric oxide. Nitric oxide + H2O + Oxidized azurin <=> Nitrite + Reduced azurin + H+ (R00785, EC 1.7.2.1). Catalysed by nitrite reductase (NO-forming): U0358_06050.
* Thiosulfate <=> Tetrathionate. 2 Thiosulfate + 2 Ferricytochrome c <=> Tetrathionate + 2 Ferrocytochrome c (R00029, EC 1.8.2.2). Catalysed by thiosulfate dehydrogenase: U0358_09160.
* Nitric oxide <=> Nitrous oxide. 2 Nitric oxide + 2 Ferrocytochrome c + 2 H+ <=> Nitrous oxide + 2 Ferricytochrome c + H2O (R00294, EC 1.7.2.5). Catalysed by nitric oxide reductase subunit B: U0358_01050.
* Acetaldehyde <=> Acetate. Acetaldehyde + NAD+ + H2O <=> Acetate + NADH + H+ (R00710, EC 1.2.1.3). Catalysed by aldehyde dehydrogenase (NAD+): U0358_10215.
* Glycolate <=> Glyoxylate. Glycolate + NAD+ <=> Glyoxylate + NADH + H+ (R00717, EC 1.1.1.29). Catalysed by glycerate dehydrogenase: U0358_08255.
* Fumarate + Acetoacetate <=> 4-Fumarylacetoacetate. Acetoacetate + Fumarate <=> 4-Fumarylacetoacetate + H2O (R01364, EC 3.7.1.2). Catalysed by fumarylacetoacetate (FAA) hydrolase: U0358_06265.
* (S)-Malate <=> Glyoxylate. (S)-Malate + CoA <=> Acetyl-CoA + H2O + Glyoxylate (R00472, EC 2.3.3.9). Catalysed by malate synthase: aceB (U0358_03420).
* Pyruvate <=> Phosphoenolpyruvate. ATP + Pyruvate <=> ADP + Phosphoenolpyruvate (R00200, EC 2.7.1.40). Catalysed by pyruvate kinase: pyk (U0358_06790).
* Pyruvate <=> Acetyl-CoA. Pyruvate + CoA + NAD+ <=> Acetyl-CoA + CO2 + NADH + H+ (R00209, EC 1.2.1.104). Catalysed by pyruvate dehydrogenase E1 component: aceE (U0358_02405); dihydrolipoyl dehydrogenase: lpdA (U0358_02415); pyruvate dehydrogenase E2 component (dihydrolipoyllysine-residue acetyltransferase): aceF (U0358_02410).
* Succinate semialdehyde <=> Succinate. Succinate semialdehyde + NAD+ + H2O <=> Succinate + NADH + H+ (R00713, EC 1.2.1.16). Catalysed by succinate-semialdehyde dehydrogenase / glutarate-semialdehyde dehydrogenase: U0358_00650, U0358_07510, U0358_10210.
* Succinate semialdehyde <=> Succinate. Succinate semialdehyde + NADP+ + H2O <=> Succinate + NADPH + H+ (R00714, EC 1.2.1.16, 1.2.1.79). Catalysed by succinate-semialdehyde dehydrogenase / glutarate-semialdehyde dehydrogenase: U0358_00650, U0358_07510, U0358_10210.
* L-Glutamate <=> L-Glutamine. 2 L-Glutamate + NADP+ <=> L-Glutamine + 2-Oxoglutarate + NADPH + H+ (R00114, EC 1.4.1.13). Catalysed by glutamate synthase (NADPH) large chain: gltB; glutamate synthase (NADPH) small chain: U0358_04515.
* L-Glutamate <=> 2-Oxoglutarate. L-Glutamate + NAD+ + H2O <=> 2-Oxoglutarate + Ammonia + NADH + H+ (R00243, EC 1.4.1.2). Catalysed by glutamate dehydrogenase: U0358_06870.
* 2-Oxoglutarate <=> Succinyl-CoA. 2-Oxoglutarate + CoA + NAD+ <=> Succinyl-CoA + CO2 + NADH + H+ (R08549, EC 1.2.1.105). Catalysed by 2-oxoglutarate dehydrogenase E1 component: U0358_07925; dihydrolipoyl dehydrogenase: lpdA; 2-oxoglutarate dehydrogenase E2 component (dihydrolipoamide succinyltransferase): odhB (U0358_07920).
* L-Glutamate <=> L-Glutamyl-tRNA(Glu). tRNA(Glu) + L-Glutamate + ATP <=> L-Glutamyl-tRNA(Glu) + Diphosphate + AMP (R05578, EC 6.1.1.17). Catalysed by glutamyl-tRNA synthetase: gltX (U0358_09080).
* L-Glutamyl-tRNA(Glu) <=> (S)-4-Amino-5-oxopentanoate. L-Glutamyl-tRNA(Glu) + NADPH + H+ <=> (S)-4-Amino-5-oxopentanoate + tRNA(Glu) + NADP+ (R04109, EC 1.2.1.70). Catalysed by glutamyl-tRNA reductase: hemA (U0358_05300).
* (S)-4-Amino-5-oxopentanoate <=> 5-Aminolevulinate. 5-Aminolevulinate <=> (S)-4-Amino-5-oxopentanoate (R02272, EC 5.4.3.8). Catalysed by glutamate-1-semialdehyde 2,1-aminomutase: hemL (U0358_11540).
* 5-Aminolevulinate <=> Porphobilinogen. 2 5-Aminolevulinate <=> Porphobilinogen + 2 H2O (R00036, EC 4.2.1.24). Catalysed by porphobilinogen synthase: hemB (U0358_12180).
* Porphobilinogen <=> Hydroxymethylbilane. 4 Porphobilinogen + H2O <=> Hydroxymethylbilane + 4 Ammonia (R00084, EC 2.5.1.61). Catalysed by hydroxymethylbilane synthase: hemC (U0358_13145).
* Hydroxymethylbilane <=> Uroporphyrinogen III. Hydroxymethylbilane <=> Uroporphyrinogen III + H2O (R03165, EC 4.2.1.75). Catalysed by uroporphyrinogen-III synthase: U0358_13150.
* Uroporphyrinogen III <=> Precorrin 2. 2 S-Adenosyl-L-methionine + Uroporphyrinogen III <=> 2 S-Adenosyl-L-homocysteine + Precorrin 2 (R03194, EC 2.1.1.107). Catalysed by uroporphyrin-III C-methyltransferase: U0358_13155.
* Isocitrate <=> Glyoxylate. Isocitrate <=> Succinate + Glyoxylate (R00479, EC 4.1.3.1). Catalysed by isocitrate/methylisocitrate lyase: aceA.
* Isocitrate <=> 2-Oxoglutarate. Isocitrate + NAD+ <=> 2-Oxoglutarate + CO2 + NADH + H+ (R00709, EC 1.1.1.41). Catalysed by isocitrate dehydrogenase (NAD+): U0358_05620.
* 3-Phospho-D-glycerate <=> 3-Phosphonooxypyruvate. 3-Phospho-D-glycerate + NAD+ <=> 3-Phosphonooxypyruvate + NADH + H+ (R01513, EC 1.1.1.95). Catalysed by D-3-phosphoglycerate dehydrogenase / 2-oxoglutarate reductase: serA (U0358_10695).
* D-Ribose 5-phosphate <=> 5-Phospho-alpha-D-ribose 1-diphosphate. ATP + D-Ribose 5-phosphate <=> AMP + 5-Phospho-alpha-D-ribose 1-diphosphate (R01049, EC 2.7.6.1). Catalysed by ribose-phosphate pyrophosphokinase: U0358_05285.
* Glutaconyl-1-CoA <=> Crotonoyl-CoA. Glutaconyl-1-CoA <=> Crotonoyl-CoA + CO2 (R03028, EC 1.3.8.6, 7.2.4.5). Catalysed by carboxybiotin decarboxylase: U0358_08870.
* L-Serine <=> O-Acetyl-L-serine. L-Serine + Acetyl-CoA <=> O-Acetyl-L-serine + CoA (R00586, EC 2.3.1.30). Catalysed by serine O-acetyltransferase: cysE (U0358_00470).
* Hydrogen sulfide + O-Acetyl-L-serine <=> Acetate + L-Cysteine. O-Acetyl-L-serine + Hydrogen sulfide <=> L-Cysteine + Acetate (R00897, EC 2.5.1.47). Catalysed by cysteine synthase: U0358_10990.
* L-Serine <=> 5,10-Methylenetetrahydromethanopterin. L-Serine + 5,6,7,8-Tetrahydromethanopterin <=> 5,10-Methylenetetrahydromethanopterin + Glycine + H2O (R09099, EC 2.1.2.1). Catalysed by glycine hydroxymethyltransferase: glyA.
* 2-Phospho-D-glycerate <=> 3-Phospho-D-glycerate (R01518, EC 5.4.2.12). Catalysed by 2,3-bisphosphoglycerate-independent phosphoglycerate mutase: gpmI (U0358_01315).
* alpha-D-Glucose 6-phosphate <=> beta-D-Fructose 6-phosphate (R02740, EC 5.3.1.9). Catalysed by glucose-6-phosphate isomerase: pgi.
* Homogentisate <=> 4-Maleylacetoacetate. Homogentisate + Oxygen <=> 4-Maleylacetoacetate (R02519, EC 1.13.11.5). Catalysed by homogentisate 1,2-dioxygenase: U0358_06260.
* 4-Maleylacetoacetate <=> 4-Fumarylacetoacetate (R03181, EC 5.2.1.2). Catalysed by maleylacetoacetate isomerase: maiA (U0358_06270).
* 4-Hydroxybenzoate <=> Phenol. 4-Hydroxybenzoate <=> Phenol + CO2 (R01238, EC 4.1.1.61). Catalysed by flavin prenyltransferase: U0358_11615.
* S-(Hydroxymethyl)glutathione <=> S-Formylglutathione. S-(Hydroxymethyl)glutathione + NAD+ <=> S-Formylglutathione + NADH + H+ (R06983, EC 1.1.1.284). Catalysed by S-(hydroxymethyl)glutathione dehydrogenase / alcohol dehydrogenase: U0358_09100.
* S-Formylglutathione <=> Formate. S-Formylglutathione + H2O <=> Formate + Glutathione (R00527, EC 3.1.2.12). Catalysed by S-formylglutathione hydrolase: fghA (U0358_09105).
* L-Aspartate 4-semialdehyde <=> (2S,4S)-4-Hydroxy-2,3,4,5-tetrahydrodipicolinate. L-Aspartate 4-semialdehyde + Pyruvate <=> (2S,4S)-4-Hydroxy-2,3,4,5-tetrahydrodipicolinate + H2O (R10147, EC 4.3.3.7). Catalysed by 4-hydroxy-tetrahydrodipicolinate synthase: dapA (U0358_07755).
* 3-Hydroxypimeloyl-CoA <=> 3-Oxopimeloyl-CoA. 3-Hydroxypimeloyl-CoA + NAD+ <=> 3-Oxopimeloyl-CoA + NADH + H+ (R05305, EC 1.1.1.35). Catalysed by 3-hydroxyacyl-CoA dehydrogenase / enoyl-CoA hydratase / 3-hydroxybutyryl-CoA epimerase: fadJ; 3-hydroxyacyl-CoA dehydrogenase / enoyl-CoA hydratase / 3-hydroxybutyryl-CoA epimerase / enoyl-CoA isomerase: fadB.
* 3-Oxopimeloyl-CoA <=> Glutaryl-CoA. 3-Oxopimeloyl-CoA + CoA <=> Glutaryl-CoA + Acetyl-CoA (R05586, EC 2.3.1.16). Catalysed by acetyl-CoA acyltransferase: fadA, fadI.
* Ammonia <=> L-Glutamine. ATP + L-Glutamate + Ammonia <=> ADP + Orthophosphate + L-Glutamine (R00253, EC 6.3.1.2). Catalysed by glutamine synthetase: glnA (U0358_12585).
* Acrylic acid <=> Acrylamide. Acrylic acid + Ammonia <=> Acrylamide + H2O (R05551, EC 3.5.1.4). Catalysed by amidase: U0358_10105.
* 3'-Phosphoadenylyl sulfate <=> Adenylyl sulfate. 3'-Phosphoadenylyl sulfate + H2O <=> Adenylyl sulfate + Orthophosphate (R00508, EC 3.1.3.7). Catalysed by 3'(2'), 5'-bisphosphate nucleotidase: cysQ (U0358_01720), cysQ (U0358_03170).
* O-Succinyl-L-homoserine + Hydrogen sulfide <=> L-Homocysteine + Succinate (R01288, EC 2.5.1.48). Catalysed by cystathionine gamma-synthase: U0358_03360.
* Hydrogen sulfide <=> Polysulfide. n Hydrogen sulfide + n Quinone <=> Polysulfide + n Hydroquinone (R10152, EC 1.8.5.4). Catalysed by sulfide:quinone oxidoreductase: U0358_11055.
* Thiosulfate <=> Sulfite. Thiosulfate + Cyanide ion <=> Sulfite + Thiocyanate (R01931, EC 2.8.1.1). Catalysed by thiosulfate sulfurtransferase: glpE (U0358_01490).
* D-Glucose 1-phosphate <=> UDP-glucose. UTP + D-Glucose 1-phosphate <=> Diphosphate + UDP-glucose (R00289, EC 2.7.7.9). Catalysed by UTP--glucose-1-phosphate uridylyltransferase: galU (U0358_04410).
* UDP-glucose <=> UDP-glucuronate. UDP-glucose + H2O + 2 NAD+ <=> UDP-glucuronate + 2 NADH + 2 H+ (R00286, EC 1.1.1.22). Catalysed by UDPglucose 6-dehydrogenase: U0358_02845, U0358_02900.
* O-Phospho-L-serine <=> L-Serine. O-Phospho-L-serine + H2O <=> L-Serine + Orthophosphate (R00582, EC 3.1.3.3). Catalysed by phosphoserine phosphatase: serB (U0358_09600).
* Ethanol <=> Acetaldehyde. Ethanol + NADP+ <=> Acetaldehyde + NADPH + H+ (R00746, EC 1.1.1.2). Catalysed by alcohol dehydrogenase (NADP+): U0358_07660.
* Ethanol <=> Acetaldehyde. Ethanol + NAD+ <=> Acetaldehyde + NADH + H+ (R00754, EC 1.1.1.1). Catalysed by S-(hydroxymethyl)glutathione dehydrogenase / alcohol dehydrogenase: U0358_09100; alcohol dehydrogenase: yiaY (U0358_05935).
* D-Fructose 1-phosphate <=> Glycerone phosphate. D-Fructose 1-phosphate <=> Glycerone phosphate + D-Glyceraldehyde (R02568, EC 4.1.2.13). Catalysed by fructose-bisphosphate aldolase, class II: fba.
* D-Glucose 1-phosphate <=> alpha-D-Glucose 6-phosphate (R00959, EC 5.4.2.2). Catalysed by phosphoglucomutase: pgm (U0358_07810).
* Butanoyl-CoA <=> Crotonoyl-CoA. Butanoyl-CoA + NAD+ <=> Crotonoyl-CoA + NADH + H+ (R01171, EC 1.3.1.44). Catalysed by enoyl-[acyl-carrier protein] reductase / trans-2-enoyl-CoA reductase (NAD+): fabV (U0358_04615).
* Pyridoxamine <=> Pyridoxal. Pyridoxamine + H2O + Oxygen <=> Pyridoxal + Ammonia + Hydrogen peroxide (R01710, EC 1.4.3.5). Catalysed by pyridoxamine 5'-phosphate oxidase: pdxH (U0358_03795).
* Pyridoxine <=> Pyridoxal. Pyridoxine + Oxygen <=> Pyridoxal + Hydrogen peroxide (R01711, EC 1.4.3.5). Catalysed by pyridoxamine 5'-phosphate oxidase: pdxH.
* L-Threonine <=> Glycine. L-Threonine <=> Glycine + Acetaldehyde (R00751, EC 4.1.2.48). Catalysed by threonine aldolase: ltaE (U0358_01235).
* L-Homoserine <=> L-Aspartate 4-semialdehyde. L-Homoserine + NAD+ <=> L-Aspartate 4-semialdehyde + NADH + H+ (R01773, EC 1.1.1.3). Catalysed by bifunctional aspartokinase / homoserine dehydrogenase 2: U0358_12720.
* L-Homoserine <=> L-Aspartate 4-semialdehyde. L-Homoserine + NADP+ <=> L-Aspartate 4-semialdehyde + NADPH + H+ (R01775, EC 1.1.1.3). Catalysed by bifunctional aspartokinase / homoserine dehydrogenase 2: U0358_12720.
* L-Homoserine <=> O-Succinyl-L-homoserine. Succinyl-CoA + L-Homoserine <=> CoA + O-Succinyl-L-homoserine (R01777, EC 2.3.1.46). Catalysed by homoserine O-acetyltransferase/O-succinyltransferase: U0358_10315, U0358_10960.
* N-Succinyl-LL-2,6-diaminoheptanedioate <=> LL-2,6-Diaminoheptanedioate. N-Succinyl-LL-2,6-diaminoheptanedioate + H2O <=> Succinate + LL-2,6-Diaminoheptanedioate (R02734, EC 3.5.1.18). Catalysed by succinyl-diaminopimelate desuccinylase: dapE (U0358_07730).
* LL-2,6-Diaminoheptanedioate <=> meso-2,6-Diaminoheptanedioate (R02735, EC 5.1.1.7). Catalysed by diaminopimelate epimerase: dapF (U0358_13130).
* meso-2,6-Diaminoheptanedioate <=> L-Lysine. meso-2,6-Diaminoheptanedioate <=> L-Lysine + CO2 (R00451, EC 4.1.1.20). Catalysed by diaminopimelate decarboxylase: lysA (U0358_13135).
* 3-Hydroxy-3-(4-methylpent-3-en-1-yl)glutaryl-CoA <=> 7-Methyl-3-oxo-6-octenoyl-CoA. 3-Hydroxy-3-(4-methylpent-3-en-1-yl)glutaryl-CoA <=> 7-Methyl-3-oxo-6-octenoyl-CoA + Acetate (R08090, EC 4.1.3.4). Catalysed by hydroxymethylglutaryl-CoA lyase: U0358_05535.
* 7-Methyl-3-oxo-6-octenoyl-CoA <=> 5-Methylhex-4-enoyl-CoA + Acetyl-CoA. 7-Methyl-3-oxo-6-octenoyl-CoA + CoA <=> 5-Methylhex-4-enoyl-CoA + Acetyl-CoA (R08091, EC 2.3.1.16). Catalysed by acetyl-CoA acyltransferase: fadA, fadI.
* (2E)-5-Methylhexa-2,4-dienoyl-CoA <=> 3-Hydroxy-5-methylhex-4-enoyl-CoA. (2E)-5-Methylhexa-2,4-dienoyl-CoA + H2O <=> 3-Hydroxy-5-methylhex-4-enoyl-CoA (R08093, EC 4.2.1.17). Catalysed by 3-hydroxyacyl-CoA dehydrogenase / enoyl-CoA hydratase / 3-hydroxybutyryl-CoA epimerase: fadJ; 3-hydroxyacyl-CoA dehydrogenase / enoyl-CoA hydratase / 3-hydroxybutyryl-CoA epimerase / enoyl-CoA isomerase: fadB.
* 3-Hydroxy-5-methylhex-4-enoyl-CoA <=> 5-Methyl-3-oxo-4-hexenoyl-CoA. 3-Hydroxy-5-methylhex-4-enoyl-CoA + NAD+ <=> 5-Methyl-3-oxo-4-hexenoyl-CoA + NADH + H+ (R08094, EC 1.1.1.35). Catalysed by 3-hydroxyacyl-CoA dehydrogenase / enoyl-CoA hydratase / 3-hydroxybutyryl-CoA epimerase: fadJ; 3-hydroxyacyl-CoA dehydrogenase / enoyl-CoA hydratase / 3-hydroxybutyryl-CoA epimerase / enoyl-CoA isomerase: fadB.
* 5-Methyl-3-oxo-4-hexenoyl-CoA <=> 3-Methylcrotonyl-CoA. 5-Methyl-3-oxo-4-hexenoyl-CoA + CoA <=> 3-Methylcrotonyl-CoA + Acetyl-CoA (R08095, EC 2.3.1.16). Catalysed by acetyl-CoA acyltransferase: fadA, fadI.
* O-Phospho-L-serine <=> 3-Phosphonooxypyruvate. O-Phospho-L-serine + 2-Oxoglutarate <=> 3-Phosphonooxypyruvate + L-Glutamate (R04173, EC 2.6.1.52). Catalysed by phosphoserine aminotransferase: serC (U0358_07265).
* 2,3,4,5-Tetrahydrodipicolinate <=> (2S,4S)-4-Hydroxy-2,3,4,5-tetrahydrodipicolinate. 2,3,4,5-Tetrahydrodipicolinate + NAD+ + H2O <=> (2S,4S)-4-Hydroxy-2,3,4,5-tetrahydrodipicolinate + NADH + H+ (R04198, EC 1.17.1.8). Catalysed by 4-hydroxy-tetrahydrodipicolinate reductase: dapB (U0358_04985).
* 2,3,4,5-Tetrahydrodipicolinate <=> (2S,4S)-4-Hydroxy-2,3,4,5-tetrahydrodipicolinate. 2,3,4,5-Tetrahydrodipicolinate + NADP+ + H2O <=> (2S,4S)-4-Hydroxy-2,3,4,5-tetrahydrodipicolinate + NADPH + H+ (R04199, EC 1.17.1.8). Catalysed by 4-hydroxy-tetrahydrodipicolinate reductase: dapB.
* 2,3,4,5-Tetrahydrodipicolinate <=> N-Succinyl-2-L-amino-6-oxoheptanedioate. Succinyl-CoA + 2,3,4,5-Tetrahydrodipicolinate + H2O <=> CoA + N-Succinyl-2-L-amino-6-oxoheptanedioate (R04365, EC 2.3.1.117). Catalysed by 2,3,4,5-tetrahydropyridine-2,6-dicarboxylate N-succinyltransferase: dapD (U0358_05685).
* N-Succinyl-LL-2,6-diaminoheptanedioate <=> N-Succinyl-2-L-amino-6-oxoheptanedioate. N-Succinyl-LL-2,6-diaminoheptanedioate + 2-Oxoglutarate <=> N-Succinyl-2-L-amino-6-oxoheptanedioate + L-Glutamate (R04475, EC 2.6.1.17). Catalysed by acetylornithine/N-succinyldiaminopimelate aminotransferase: U0358_11945.
* Chloroacetaldehyde <=> Chloroacetic acid. Chloroacetaldehyde + NAD+ + H2O <=> Chloroacetic acid + NADH + H+ (R05286, EC 1.2.1.3). Catalysed by aldehyde dehydrogenase (NAD+): U0358_10215.
* Chloroacetic acid <=> Glycolate. Chloroacetic acid + H2O <=> Glycolate + Hydrochloric acid (R05287, EC 3.8.1.2). Catalysed by 2-haloacid dehalogenase: U0358_08275.
* trans-3-Chloro-2-propene-1-ol <=> trans-3-Chloroallyl aldehyde. trans-3-Chloro-2-propene-1-ol + NAD+ <=> trans-3-Chloroallyl aldehyde + NADH + H+ (R05233, EC 1.1.1.1). Catalysed by S-(hydroxymethyl)glutathione dehydrogenase / alcohol dehydrogenase: U0358_09100; alcohol dehydrogenase: yiaY.
* trans-3-Chloroallyl aldehyde <=> trans-3-Chloroacrylic acid. trans-3-Chloroallyl aldehyde + H2O <=> trans-3-Chloroacrylic acid + 2 H+ (R05237, EC 1.2.1.3). Catalysed by aldehyde dehydrogenase (NAD+): U0358_10215.
* cis-3-Chloro-2-propene-1-ol <=> cis-3-Chloroallyl aldehyde. cis-3-Chloro-2-propene-1-ol + NAD+ <=> cis-3-Chloroallyl aldehyde + NADH + H+ (R05234, EC 1.1.1.1). Catalysed by S-(hydroxymethyl)glutathione dehydrogenase / alcohol dehydrogenase: U0358_09100; alcohol dehydrogenase: yiaY.
* cis-3-Chloroallyl aldehyde <=> cis-3-Chloroacrylic acid. cis-3-Chloroallyl aldehyde + H2O <=> cis-3-Chloroacrylic acid + 2 H+ (R05238, EC 1.2.1.3). Catalysed by aldehyde dehydrogenase (NAD+): U0358_10215.
* Benzoylacetyl-CoA <=> Benzoyl-CoA. Benzoylacetyl-CoA + CoA <=> Benzoyl-CoA + Acetyl-CoA (R05506, EC 2.3.1.16). Catalysed by acetyl-CoA acyltransferase: fadA, fadI.
* 1-Hydroxymethylnaphthalene <=> 1-Naphthaldehyde. 1-Hydroxymethylnaphthalene + NAD+ <=> 1-Naphthaldehyde + NADH + H+ (R06917, EC 1.1.1.1). Catalysed by S-(hydroxymethyl)glutathione dehydrogenase / alcohol dehydrogenase: U0358_09100; alcohol dehydrogenase: yiaY.
* (2-Naphthyl)methanol <=> 2-Naphthaldehyde. (2-Naphthyl)methanol + NAD+ <=> 2-Naphthaldehyde + NADH + H+ (R06927, EC 1.1.1.1). Catalysed by S-(hydroxymethyl)glutathione dehydrogenase / alcohol dehydrogenase: U0358_09100; alcohol dehydrogenase: yiaY.
* 2-Phenylacetamide <=> Phenylacetic acid. 2-Phenylacetamide + H2O <=> Phenylacetic acid + Ammonia (R02540, EC 3.5.1.4). Catalysed by amidase: U0358_10105.
* Benzamide <=> Benzoate. Benzamide + H2O <=> Benzoate + Ammonia (R05590, EC 3.5.1.4). Catalysed by amidase: U0358_10105.
* 3,24-Dioxocholest-4-en-26-oyl-CoA <=> 3-Oxochol-4-en-24-oyl-CoA. 3,24-Dioxocholest-4-en-26-oyl-CoA + CoA <=> 3-Oxochol-4-en-24-oyl-CoA + Propanoyl-CoA (R13467, EC 2.3.1.16). Catalysed by acetyl-CoA acyltransferase: fadA, fadI.
* 3,22-Dioxochol-4-en-24-oyl-CoA <=> 3-Oxopregnene-20-carboxyl-CoA. 3,22-Dioxochol-4-en-24-oyl-CoA + CoA <=> 3-Oxopregnene-20-carboxyl-CoA + Acetyl-CoA (R13471, EC 2.3.1.16). Catalysed by acetyl-CoA acyltransferase: fadA, fadI.
* 3-[(3aS,4S,5R,7aS)-5-Hydroxy-7a-methyl-1-oxooctahydro-1H-inden-4-yl]-3-oxopropanoyl-CoA <=> (3aS,4S,5R,7aS)-5-Hydroxy-7a-methyl-1-oxooctahydro-1H-indene-4-carboxyl-CoA + Acetyl-CoA. 3-[(3aS,4S,5R,7aS)-5-Hydroxy-7a-methyl-1-oxooctahydro-1H-inden-4-yl]-3-oxopropanoyl-CoA + CoA <=> (3aS,4S,5R,7aS)-5-Hydroxy-7a-methyl-1-oxooctahydro-1H-indene-4-carboxyl-CoA + Acetyl-CoA (R13479, EC 2.3.1.16). Catalysed by acetyl-CoA acyltransferase: fadA, fadI.
* 9-Carboxy-6-methyl-3,7-dioxononanoyl-CoA <=> 7-Carboxy-4-methyl-5-oxoheptanoyl-CoA. 9-Carboxy-6-methyl-3,7-dioxononanoyl-CoA + CoA <=> 7-Carboxy-4-methyl-5-oxoheptanoyl-CoA + Acetyl-CoA (R13483, EC 2.3.1.16). Catalysed by acetyl-CoA acyltransferase: fadA, fadI.

## Other genes on the map
* U0358_05480: 2Fe-2S iron-sulfur cluster-binding protein [K04755]

## Modules complete in this genome
* Methylcitrate cycle (M00982)
